# Cardiolipin Biosynthesis CL(8:0/12:0/a-15:0/21:0) (SMP0227263)

Organism: Homo sapiens
Category: Metabolite Pathway / Metabolic

## Reactions among these elements
1. Dihydroxyacetone phosphate + NADH => Glycerol 3-phosphate + NAD; catalyst: Glycerol-3-phosphate dehydrogenase [NAD(+)], cytoplasmic (GPD1)
2. Octanoyl-CoA + Glycerol 3-phosphate => Coenzyme A + LysoPA(8:0/0:0); catalyst: Glycerol-3-phosphate acyltransferase (GPAM)
3. LysoPA(8:0/0:0) + Lauroyl-CoA => Coenzyme A + PA(8:0/12:0); catalyst: 1-Acyl-sn-glycerol-3-phosphate acyltransferase epsilon

## Proteins
Glycerol-3-phosphate dehydrogenase [NAD(+)], cytoplasmic (GPD1, P21695); 1-Acyl-sn-glycerol-3-phosphate acyltransferase epsilon (AGPAT5, Q9NUQ2); Phosphatidate cytidylyltransferase 2 (CDS2, O95674); CDP-diacylglycerol--glycerol-3-phosphate 3-phosphatidyltransferase, mitochondrial (PGS1, Q32NB8); Phosphatidylglycerophosphatase and protein-tyrosine phosphatase 1 (PTPMT1, Q8WUK0); Cardiolipin synthase (CRLS1, Q9UJA2); Glycerol-3-phosphate acyltransferase

## Genes in the diagram
GPAM

## Metabolites
Coenzyme A; Cytidine monophosphate; Cytidine triphosphate; Dihydroxyacetone phosphate; Glycerol 3-phosphate; Hydrogen Ion; Lauroyl-CoA; LysoPA(8:0/0:0); NAD; NADH; Octanoyl-CoA; PA(8:0/12:0); PG(16:0/16:0); Phosphate; Pyrophosphate; Water

## Description
Cardiolipin (CL) is an important component of the inner mitochondrial membrane where it constitutes about 20% of the total lipid composition. It is essential for the optimal function of numerous enzymes that are involved in mitochondrial energy metabolism (Wikipedia). Cardiolipin biosynthesis occurs mainly in the mitochondria, but there also exists an alternative synthesis route for CDP-diacylglycerol that takes place in the endoplasmic reticulum. This second route may supplement this pathway. All membrane-localized enzymes are coloured dark green in the image. First, dihydroxyacetone phosphate (or glycerone phosphate) from glycolysis is used by the cytosolic enzyme glycerol-3-phosphate dehydrogenase [NAD(+)] to synthesize sn-glycerol 3-phosphate. Second, the mitochondrial outer membrane enzyme glycerol-3-phosphate acyltransferase esterifies an acyl-group to the sn-1 position of sn-glycerol 3-phosphate to form 1-acyl-sn-glycerol 3-phosphate (lysophosphatidic acid or LPA). Third, the enzyme 1-acyl-sn-glycerol-3-phosphate acyltransferase converts LPA into phosphatidic acid (PA or 1,2-diacyl-sn-glycerol 3-phosphate) by esterifying an acyl-group to the sn-2 position of the glycerol backbone. PA is then transferred to the inner mitochondrial membrane to continue cardiolipin synthesis. Fourth, magnesium-dependent phosphatidate cytidylyltransferase catalyzes the conversion of PA into CDP-diacylglycerol. Fifth, CDP-diacylglycerol--glycerol-3-phosphate 3-phosphatidyltransferase synthesizes phosphatidylglycerophosphate (PGP). Sixth, phosphatidylglycerophosphatase and protein-tyrosine phosphatase dephosphorylates PGP to form phosphatidylglycerol (PG). Last, cardiolipin synthase catalyzes the synthesis of cardiolipin by transferring a phosphatidyl group from a second CDP-diacylglycerol to PG. It requires a divalent metal cation cofactor.

## References
PMID 16678169, PMID 21173190, PMID 22409430, PMID 16460752, PMID 24549054, PMID 7772607, PMID 14702039, PMID 17974005